1946326.0 (lanl/friendlyNets): Fatty acid biosynthesis
Organism: Chthonomonas sp. UBA2017
32 reactions and 10 genes.
The model file names no subsystems; reactions are grouped by the subsystem or pathway that their identifiers have in BiGG, VMH, KEGG or MetaCyc, so a group may be only a fragment of its pathway.

1. (3R)-3-Hydroxybutanoyl-[acyl-carrier-protein] hydro-lyase, EC 2.3.1.85, 2.3.1.86, 4.2.1.58
   (R)-3-Hydroxyoctanoyl-[acyl-carrier protein] <-> (2E)-Octenoyl-[acp] + H2O  (cytosol)
   Genes: MBL8047284.1

2. Octanoyl-[acyl-carrier protein]:malonyl-CoA C-acyltransferase(decarboxylating, oxoacyl- and enoyl-reducing), EC 1.3.1.9, 2.3.1.86
   NADH + H+ + (2E)-Octenoyl-[acp] -> Octanoyl-ACP + NAD  (cytosol)
   Genes: MBL8049109.1

3. Octanoyl-[acyl-carrier protein]:malonyl-[acyl-carrier-protein] C-acyltransferase (decarboxylating), EC 2.3.1.179, 2.3.1.180, 2.3.1.41
   Octanoyl-ACP + Malonyl-acyl-carrierprotein- -> CO2 + 3-oxodecanoyl-acp + ACP  (cytosol)
   Genes: MBL8047538.1

4. (3R)-3-Hydroxydecanoyl-[acyl-carrier-protein]:NADP+ oxidoreductase, EC 1.1.1.100, 2.3.1.85, 2.3.1.86
   (R)-3-Hydroxydecanoyl-[acyl-carrier protein] + NADP <-> 3-oxodecanoyl-acp + NADPH + H+  (cytosol)
   Genes: MBL8049071.1

5. [Acyl-carrier-protein] acetyltransferase
   hexadecanoyl-acp + CoA + H+ <-> Palmitoyl-CoA + ACP  (cytosol)
   Genes: MBL8049070.1

6. Malonyl-CoA:[acyl-carrier-protein] S-malonyltransferase, EC 2.3.1.39, 2.3.1.85, 2.3.1.86
   H+ + Malonyl-CoA + ACP <-> CoA + Malonyl-acyl-carrierprotein-  (cytosol)
   Genes: MBL8049070.1 or MBL8047537.1

7. butyryl-[acyl-carrier protein]:malonyl-[acyl-carrier-protein] C-acyltransferase (decarboxylating), EC 2.3.1.179, 2.3.1.180, 2.3.1.41
   Butyryl-ACP + Malonyl-acyl-carrierprotein- -> 3-Oxohexanoyl-[acp] + CO2 + ACP  (cytosol)
   Genes: MBL8047538.1

8. (3R)-3-Hydroxyhexanoyl-[acyl-carrier-protein]:NADP+ oxidoreductase, EC 1.1.1.100, 2.3.1.85, 2.3.1.86
   D-3-Hydroxyhexanoyl-[acp] + NADP <-> NADPH + 3-Oxohexanoyl-[acp]  (cytosol)
   Genes: MBL8049071.1

9. acetyl-CoA:[acyl-carrier-protein] S-acetyltransferase, EC 2.3.1.179, 2.3.1.180, 2.3.1.38
   Acetyl-CoA + ACP <-> CoA + Acetyl-ACP  (cytosol)
   Genes: MBL8047537.1

10. Acyl-[acyl-carrier-protein]:malonyl-[acyl-carrier-protein] C-acyltransferase (decarboxylating), EC 2.3.1.179, 2.3.1.180, 2.3.1.41
   Acetyl-ACP + Malonyl-acyl-carrierprotein- -> CO2 + Acetoacetyl-ACP + ACP  (cytosol)
   Genes: MBL8047538.1

11. (3R)-3-Hydroxybutanoyl-[acyl-carrier protein]:NADP+ oxidoreductase, EC 1.1.1.100, 2.3.1.85, 2.3.1.86
   NADP + (R)-3-Hydroxybutanoyl-[acyl-carrier protein] <-> NADPH + Acetoacetyl-ACP  (cytosol)
   Genes: MBL8049071.1

12. hexanoyl-[acyl-carrier protein]:malonyl-[acyl-carrier-protein] C-acyltransferase (decarboxylating), EC 2.3.1.179, 2.3.1.180, 2.3.1.41
   Hexanoyl-ACP + H+ + Malonyl-acyl-carrierprotein- -> 3-oxooctanoyl-acp + CO2 + ACP  (cytosol)
   Genes: MBL8047538.1

13. (3R)-3-Hydroxyoctanoyl-[acyl-carrier-protein]:NADP+ oxidoreductase, EC 1.1.1.100, 2.3.1.85, 2.3.1.86
   NADP + (R)-3-Hydroxyoctanoyl-[acyl-carrier protein] <-> NADPH + H+ + 3-oxooctanoyl-acp  (cytosol)
   Genes: MBL8049071.1

14. FabH, EC 2.3.1.180
   Acetyl-CoA + Malonyl-acyl-carrierprotein- -> Acetoacetyl-ACP + CoA + CO2  (cytosol)
   Genes: MBL8047365.1

15. Decanoyl-[acyl-carrier protein]:malonyl-[acyl-carrier-protein] C-acyltransferase (decarboxylating), EC 2.3.1.179, 2.3.1.180, 2.3.1.41
   Decanoyl-ACP + Malonyl-acyl-carrierprotein- -> 3-oxododecanoyl-acp + CO2 + ACP  (cytosol)
   Genes: MBL8047538.1

16. (3R)-3-Hydroxydodecanoyl-[acyl-carrier-protein]:NADP+ oxidoreductase, EC 1.1.1.100, 2.3.1.85, 2.3.1.86
   D-3-Hydroxydodecanoyl-[acp] + NADP <-> NADPH + 3-oxododecanoyl-acp  (cytosol)
   Genes: MBL8049071.1

17. dodecanoyl-[acyl-carrier-protein]:malonyl-[acyl-carrier-protein] C-acyltransferase (decarboxylating), EC 2.3.1.179, 2.3.1.180, 2.3.1.41
   Dodecanoyl-ACP + Malonyl-acyl-carrierprotein- -> 3-oxotetradecanoyl-acp + CO2 + ACP  (cytosol)
   Genes: MBL8047538.1

18. (3R)-3-Hydroxytetradecanoyl-[acyl-carrier-protein]:NADP+ oxidoreductase, EC 1.1.1.100, 2.3.1.85, 2.3.1.86
   NADP + HMA <-> NADPH + 3-oxotetradecanoyl-acp  (cytosol)
   Genes: MBL8049071.1

19. Tetradecanoyl-[acyl-carrier protein]:malonyl-[acyl-carrier-protein] C-acyltransferase (decarboxylating), EC 2.3.1.179, 2.3.1.180, 2.3.1.41
   Myristoyl-ACP + Malonyl-acyl-carrierprotein- -> CO2 + 3-oxohexadecanoyl-acp + ACP  (cytosol)
   Genes: MBL8047538.1

20. (3R)-3-Hydroxypalmitoyl-[acyl-carrier-protein]:NADP+ oxidoreductase, EC 1.1.1.100, 2.3.1.85, 2.3.1.86
   R-3-hydroxypalmitoyl-acyl-carrierprotein- + NADP <-> 3-oxohexadecanoyl-acp + NADPH  (cytosol)
   Genes: MBL8049071.1

21. (3R)-3-Hydroxybutanoyl-[acyl-carrier-protein] hydro-lyase, EC 4.2.1.58
   (R)-3-Hydroxybutanoyl-[acyl-carrier protein] <-> But-2-enoyl-[acyl-carrier protein] + H2O  (cytosol)
   Genes: MBL8047284.1

22. Butyryl-[acyl-carrier protein]:malonyl-CoA C-acyltransferase(decarboxylating, oxoacyl- and enoyl-reducing), EC 1.3.1.9, 2.3.1.86
   NADH + 2 H+ + But-2-enoyl-[acyl-carrier protein] -> NAD + Butyryl-ACP  (cytosol)
   Genes: MBL8049109.1

23. Decanoyl-[acyl-carrier protein]:malonyl-CoA C-acyltransferase(decarboxylating, oxoacyl- and enoyl-reducing), EC 1.3.1.9, 2.3.1.86
   (2E)-Decenoyl-[acp] + NADH + 2 H+ -> NAD + Decanoyl-ACP  (cytosol)
   Genes: MBL8049109.1

24. (3R)-3-Hydroxybutanoyl-[acyl-carrier-protein] hydro-lyase, EC 2.3.1.85, 2.3.1.86, 4.2.1.58
   D-3-Hydroxyhexanoyl-[acp] <-> (2E)-Hexenoyl-[acp] + H2O  (cytosol)
   Genes: MBL8047284.1

25. Hexanoyl-[acyl-carrier protein]:malonyl-CoA C-acyltransferase(decarboxylating, oxoacyl- and enoyl-reducing), EC 1.3.1.9, 2.3.1.86
   NADH + H+ + (2E)-Hexenoyl-[acp] -> NAD + Hexanoyl-ACP  (cytosol)
   Genes: MBL8049109.1

26. Palmitate:CoA ligase (AMP-forming), EC 6.2.1.3
   Palmitate + ATP + CoA -> PPi + AMP + H+ + Palmitoyl-CoA  (cytosol)
   Genes: MBL8047120.1

27. (3R)-3-Hydroxybutanoyl-[acyl-carrier-protein] hydro-lyase, EC 2.3.1.85, 2.3.1.86, 4.2.1.58
   D-3-Hydroxydodecanoyl-[acp] <-> H2O + (2E)-Dodecenoyl-[acp]  (cytosol)
   Genes: MBL8047284.1

28. Dodecanoyl-[acyl-carrier protein]:malonyl-CoA C-acyltransferase(decarboxylating, oxoacyl- and enoyl-reducing), EC 1.3.1.9, 2.3.1.86
   (2E)-Dodecenoyl-[acp] + NADH + 2 H+ -> Dodecanoyl-ACP + NAD  (cytosol)
   Genes: MBL8049109.1

29. Acetyl-CoA:carbon-dioxide ligase (ADP-forming), EC 6.4.1.2
   ATP + Acetyl-CoA + H2CO3 -> ADP + Phosphate + H+ + Malonyl-CoA  (cytosol)
   Genes: MBL8047830.1 or MBL8047829.1

30. Tetradecanoyl-[acyl-carrier protein]:malonyl-CoA C-acyltransferase(decarboxylating, oxoacyl- and enoyl-reducing), EC 1.3.1.9, 2.3.1.86
   (2E)-Tetradecenoyl-[acp] + NADH + 2 H+ -> NAD + Myristoyl-ACP  (cytosol)
   Genes: MBL8049109.1

31. (3R)-3-Hydroxypalmitoyl-[acyl-carrier-protein] hydro-lyase, EC 2.3.1.85, 2.3.1.86, 4.2.1.61
   R-3-hydroxypalmitoyl-acyl-carrierprotein- <-> H2O + (2E)-Hexadecenoyl-[acp]  (cytosol)
   Genes: MBL8047284.1

32. Hexadecanoyl-[acyl-carrier protein]:malonyl-CoA C-acyltransferase(decarboxylating, oxoacyl- and enoyl-reducing), EC 1.3.1.9, 2.3.1.86
   (2E)-Hexadecenoyl-[acp] + NADH + H+ -> NAD + hexadecanoyl-acp  (cytosol)
   Genes: MBL8049109.1

Genes: MBL8047284.1, MBL8047538.1, MBL8049109.1, MBL8047365.1, MBL8049070.1, MBL8049071.1, MBL8047537.1, MBL8047120.1, MBL8047830.1, MBL8047829.1